A KEGG organism pathway
Organism: Candidatus Arthromitus sp. SFB-mouse-NL (Prokaryotes > Bacteria > Clostridia > Neoarthromitus) (part 2 of 3)
Genes are placed on KEGG's reference pathway by orthology. The organism may not use every step.

[Reaction sequence 14 (genes listed for only part of it)]
Step 6: dTDP <=> dTTP. Reaction R02093. No gene is listed for this step.

[Reaction sequence 15]
Step 1: Dimethylallyl diphosphate + Isopentenyl diphosphate <=> Geranyl diphosphate. Dimethylallyl diphosphate + Isopentenyl diphosphate <=> Diphosphate + Geranyl diphosphate (R01658, EC 2.5.1.1). Catalysed by geranylgeranyl diphosphate synthase, type II: SFBmNL_00695.
Step 2: Geranyl diphosphate + Isopentenyl diphosphate <=> trans,trans-Farnesyl diphosphate. Geranyl diphosphate + Isopentenyl diphosphate <=> Diphosphate + trans,trans-Farnesyl diphosphate (R02003, EC 2.5.1.10). Catalysed by geranylgeranyl diphosphate synthase, type II: SFBmNL_00695.
Step 3: trans,trans-Farnesyl diphosphate + Isopentenyl diphosphate <=> Geranylgeranyl diphosphate. trans,trans-Farnesyl diphosphate + Isopentenyl diphosphate <=> Diphosphate + Geranylgeranyl diphosphate (R02061, EC 2.5.1.29). Catalysed by geranylgeranyl diphosphate synthase, type II: SFBmNL_00695.

[Reaction sequence 16 (genes listed for only part of it)]
Step 1: IMP <=> N6-(1,2-Dicarboxyethyl)-AMP. GTP + IMP + L-Aspartate <=> GDP + Orthophosphate + N6-(1,2-Dicarboxyethyl)-AMP (R01135, EC 6.3.4.4). Catalysed by adenylosuccinate synthase: purA2 (SFBmNL_01196).
Step 2: N6-(1,2-Dicarboxyethyl)-AMP <=> AMP. N6-(1,2-Dicarboxyethyl)-AMP <=> Fumarate + AMP (R01083, EC 4.3.2.2). Catalysed by adenylosuccinate lyase: purB (SFBmNL_01194).
Step 3: AMP <=> ADP. ATP + AMP <=> 2 ADP (R00127, EC 2.7.4.3). Catalysed by adenylate kinase: adk (SFBmNL_01447).
Step 4: ADP <=> ATP. Reaction R00331. No gene is listed for this step.

[Reaction sequence 17 (genes listed for only part of it)]
Step 1: UMP <=> UDP. ATP + UMP <=> ADP + UDP (R00158, EC 2.7.4.22). Catalysed by uridylate kinase: pyrH (SFBmNL_00768).
Step 2: UDP <=> UTP. Reaction R00156. No gene is listed for this step.
Step 3: UTP <=> CTP. ATP + UTP + Ammonia <=> ADP + Orthophosphate + CTP (R00571, EC 6.3.4.2). Catalysed by CTP synthase: pyrG (SFBmNL_01357). Alternatively: ATP + UTP + L-Glutamine + H2O <=> ADP + Orthophosphate + CTP + L-Glutamate (R00573, EC 6.3.4.2). Catalysed by CTP synthase: pyrG.
Step 4: CTP <=> CDP. Reaction R00570. No gene is listed for this step.

[Reaction sequence 18 (genes listed for only part of it)]
Step 1: L-Arginine <=> Agmatine. L-Arginine <=> Agmatine + CO2 (R00566, EC 4.1.1.19). Catalysed by arginine decarboxylase: SFBmNL_01002.
Step 2: Agmatine <=> Putrescine. Reaction R01157. No gene is listed for this step.
Step 3: New starting compound: S-Adenosyl-L-methionine <=> S-Adenosylmethioninamine. S-Adenosyl-L-methionine + H+ <=> S-Adenosylmethioninamine + CO2 (R00178, EC 4.1.1.50). Catalysed by S-adenosylmethionine decarboxylase: SFBmNL_00244.
Step 4: S-Adenosylmethioninamine + Putrescine <=> Spermidine. S-Adenosylmethioninamine + Putrescine <=> 5'-Methylthioadenosine + Spermidine (R01920, EC 2.5.1.16). Catalysed by spermidine synthase: SFBmNL_00243.

[Reaction sequence 19 (genes listed for only part of it)]
Step 1: Tetrahydrofolate <=> 5,10-Methylenetetrahydrofolate. 5,10-Methylenetetrahydrofolate + Glycine + H2O <=> Tetrahydrofolate + L-Serine (R00945, EC 2.1.2.1). Catalysed by glycine hydroxymethyltransferase: glyA (SFBmNL_00926).
Step 2: 5,10-Methylenetetrahydrofolate <=> 5,10-Methenyltetrahydrofolate. 5,10-Methylenetetrahydrofolate + NADP+ <=> 5,10-Methenyltetrahydrofolate + NADPH (R01220, EC 1.5.1.5). Catalysed by methylenetetrahydrofolate dehydrogenase (NADP+) / methenyltetrahydrofolate cyclohydrolase: folD (SFBmNL_00952).
Step 3: 5,10-Methenyltetrahydrofolate <=> 10-Formyltetrahydrofolate. 5,10-Methenyltetrahydrofolate + H2O <=> 10-Formyltetrahydrofolate + H+ (R01655, EC 3.5.4.9). Catalysed by methylenetetrahydrofolate dehydrogenase (NADP+) / methenyltetrahydrofolate cyclohydrolase: folD.
Step 4: 10-Formyltetrahydrofolate <=> Tetrahydrofolate. Reaction R00943. No gene is listed for this step.

[Reaction sequence 20 (genes listed for only part of it)]
Step 1: Pantothenate <=> D-4'-Phosphopantothenate. ATP + Pantothenate <=> ADP + D-4'-Phosphopantothenate (R03018, EC 2.7.1.33). Catalysed by type II pantothenate kinase: SFBmNL_00442.
Step 2: D-4'-Phosphopantothenate <=> (R)-4'-Phosphopantothenoyl-L-cysteine. Reaction R04230 or R04231. No gene is listed for this step.
Step 3: (R)-4'-Phosphopantothenoyl-L-cysteine <=> Pantetheine 4'-phosphate. Reaction R03269. No gene is listed for this step.
Step 4: Pantetheine 4'-phosphate <=> Dephospho-CoA. ATP + Pantetheine 4'-phosphate <=> Diphosphate + Dephospho-CoA (R03035, EC 2.7.7.3). Catalysed by pantetheine-phosphate adenylyltransferase: coaD (SFBmNL_00660).
Step 5: Dephospho-CoA <=> CoA. ATP + Dephospho-CoA <=> ADP + CoA (R00130, EC 2.7.1.24). Catalysed by dephospho-CoA kinase: SFBmNL_00279.

[Reaction sequence 21 (genes listed for only part of it)]
Step 1: L-Methionine <=> S-Adenosyl-L-methionine. Orthophosphate + Diphosphate + S-Adenosyl-L-methionine <=> ATP + L-Methionine + H2O (R00177, EC 2.5.1.6). Catalysed by S-adenosylmethionine synthetase: metK (SFBmNL_01339).
Step 2: S-Adenosyl-L-methionine <=> S-Adenosyl-L-homocysteine. S-Adenosyl-L-methionine + DNA cytosine <=> S-Adenosyl-L-homocysteine + 5-Methylcytosine in DNA (R04858, EC 2.1.1.37). Catalysed by DNA (cytosine-5)-methyltransferase 1: dcm (SFBmNL_00879).
Step 3: S-Adenosyl-L-homocysteine <=> L-Homocysteine. Reaction R00192. No gene is listed for this step.
Step 4: L-Serine + L-Homocysteine <=> L-Cystathionine. Reaction R01290. No gene is listed for this step.

[Reaction sequence 22 (genes listed for only part of it)]
Step 1: D-Fructose 6-phosphate <=> D-Mannose 6-phosphate. D-Mannose 6-phosphate <=> D-Fructose 6-phosphate (R00772, EC 5.3.1.8). Catalysed by mannose-6-phosphate isomerase: manA (SFBmNL_00282).
Step 2: D-Mannose 6-phosphate <=> D-Mannose 1-phosphate. Reaction R01818. No gene is listed for this step.
Step 3: D-Mannose 1-phosphate <=> GDP-mannose. GTP + D-Mannose 1-phosphate <=> Diphosphate + GDP-mannose (R00885, EC 2.7.7.13). Catalysed by mannose-1-phosphate guanylyltransferase: SFBmNL_00069, manC (SFBmNL_00348).

[Further reactions]
Acetaldehyde <=> Acetyl-CoA. Acetaldehyde + CoA + NAD+ <=> Acetyl-CoA + NADH + H+ (R00228, EC 1.2.1.10). Catalysed by acetaldehyde dehydrogenase / alcohol dehydrogenase: SFBmNL_01415.
Acetyl-CoA <=> Pyruvate. 2 Reduced ferredoxin + Acetyl-CoA + CO2 + 2 H+ <=> 2 Oxidized ferredoxin + Pyruvate + CoA (R01196, EC 1.2.7.1, 1.2.7.11). Catalysed by 2-oxoglutarate/2-oxoacid ferredoxin oxidoreductase subunit alpha: SFBmNL_01422; 2-oxoglutarate/2-oxoacid ferredoxin oxidoreductase subunit beta: SFBmNL_01421; pyruvate-ferredoxin/flavodoxin oxidoreductase: nifJ (SFBmNL_00595).
Acetyl-CoA <=> Pyruvate. Pyruvate + CoA + Oxidized flavodoxin <=> Acetyl-CoA + CO2 + Reduced flavodoxin (R10866, EC 1.2.8.1). Catalysed by pyruvate-ferredoxin/flavodoxin oxidoreductase: nifJ.
Pyruvate <=> Phosphoenolpyruvate. ATP + Pyruvate + Orthophosphate <=> AMP + Phosphoenolpyruvate + Diphosphate (R00206, EC 2.7.9.1). Catalysed by pyruvate, orthophosphate dikinase: ppdK (SFBmNL_00572).
Succinyl-CoA <=> 2-Oxoglutarate. 2 Reduced ferredoxin + Succinyl-CoA + CO2 + 2 H+ <=> 2 Oxidized ferredoxin + 2-Oxoglutarate + CoA (R01197, EC 1.2.7.11, 1.2.7.3). Catalysed by 2-oxoglutarate/2-oxoacid ferredoxin oxidoreductase subunit alpha: SFBmNL_01422; 2-oxoglutarate/2-oxoacid ferredoxin oxidoreductase subunit beta: SFBmNL_01421; 2-oxoglutarate ferredoxin oxidoreductase subunit delta: SFBmNL_01423; 2-oxoglutarate ferredoxin oxidoreductase subunit gamma: SFBmNL_01420.
2-Oxoglutarate <=> L-Glutamate. L-Glutamate + NADP+ + H2O <=> 2-Oxoglutarate + Ammonia + NADPH + H+ (R00248, EC 1.4.1.4). Catalysed by glutamate dehydrogenase (NADP+): gdhA (SFBmNL_01299).
D-Erythrose 4-phosphate + Glycerone phosphate <=> Sedoheptulose 1,7-bisphosphate. Sedoheptulose 1,7-bisphosphate <=> Glycerone phosphate + D-Erythrose 4-phosphate (R01829, EC 4.1.2.13). Catalysed by fructose-bisphosphate aldolase, class II: fba.
Dihydrofolate <=> Tetrahydrofolate. Tetrahydrofolate + NAD+ <=> Dihydrofolate + NADH + H+ (R00936, EC 1.5.1.3). Catalysed by dihydrofolate reductase: SFBmNL_00489.
Dihydrofolate <=> Tetrahydrofolate. Tetrahydrofolate + NADP+ <=> Dihydrofolate + NADPH + H+ (R00939, EC 1.5.1.3). Catalysed by dihydrofolate reductase: SFBmNL_00489.
5'-Methylthioadenosine <=> 5-Methylthio-D-ribose. 5'-Methylthioadenosine + H2O <=> Adenine + 5-Methylthio-D-ribose (R01401, EC 3.2.2.9). Catalysed by adenosylhomocysteine nucleosidase: mtnN (SFBmNL_00049).
5'-Methylthioadenosine <=> S-Methyl-5-thio-D-ribose 1-phosphate. 5'-Methylthioadenosine + Orthophosphate <=> Adenine + S-Methyl-5-thio-D-ribose 1-phosphate (R01402, EC 2.4.2.28). Catalysed by purine-nucleoside/S-methyl-5'-thioadenosine phosphorylase / adenosine deaminase: SFBmNL_00894.
1-(5'-Phosphoribosyl)-5-amino-4-(N-succinocarboxamide)-imidazole <=> 1-(5'-Phosphoribosyl)-5-amino-4-imidazolecarboxamide. 1-(5'-Phosphoribosyl)-5-amino-4-(N-succinocarboxamide)-imidazole <=> Fumarate + 1-(5'-Phosphoribosyl)-5-amino-4-imidazolecarboxamide (R04559, EC 4.3.2.2). Catalysed by adenylosuccinate lyase: purB.
3-Methyl-2-oxobutanoic acid <=> L-Valine. L-Valine + 2-Oxoglutarate <=> 3-Methyl-2-oxobutanoic acid + L-Glutamate (R01214, EC 2.6.1.42). Catalysed by branched-chain amino acid aminotransferase: ilvE1 (SFBmNL_00584), ilvE2 (SFBmNL_00601).
(S)-3-Methyl-2-oxopentanoic acid <=> L-Isoleucine. L-Isoleucine + 2-Oxoglutarate <=> (S)-3-Methyl-2-oxopentanoic acid + L-Glutamate (R02199, EC 2.6.1.42). Catalysed by branched-chain amino acid aminotransferase: ilvE1, ilvE2.
Hydroxypyruvate <=> D-Glycerate. D-Glycerate + NAD+ <=> Hydroxypyruvate + NADH + H+ (R01388, EC 1.1.1.29). Catalysed by glycerate dehydrogenase: SFBmNL_01115.
L-Glutamate <=> L-Glutamyl-tRNA(Glu). tRNA(Glu) + L-Glutamate + ATP <=> L-Glutamyl-tRNA(Glu) + Diphosphate + AMP (R05578, EC 6.1.1.17). Catalysed by glutamyl-tRNA synthetase: gluS (SFBmNL_01280).
Uridine <=> alpha-D-Ribose 1-phosphate. Uridine + Orthophosphate <=> Uracil + alpha-D-Ribose 1-phosphate (R01876, EC 2.4.2.2). Catalysed by pyrimidine-nucleoside phosphorylase: pdp (SFBmNL_01203).
Guanosine <=> alpha-D-Ribose 1-phosphate. Guanosine + Orthophosphate <=> Guanine + alpha-D-Ribose 1-phosphate (R02147, EC 2.4.2.1). Catalysed by purine-nucleoside phosphorylase: deoD (SFBmNL_00386); purine-nucleoside/S-methyl-5'-thioadenosine phosphorylase / adenosine deaminase: SFBmNL_00894.
Riboflavin <=> FMN. ATP + Riboflavin <=> ADP + FMN (R00549, EC 2.7.1.26). Catalysed by riboflavin kinase / FMN adenylyltransferase: ribF (SFBmNL_00782).
FMN <=> FAD. ATP + FMN <=> Diphosphate + FAD (R00161, EC 2.7.7.2). Catalysed by riboflavin kinase / FMN adenylyltransferase: ribF.
L-Tyrosine <=> Iminoglycine. L-Tyrosine + S-Adenosyl-L-methionine + Reduced acceptor <=> Iminoglycine + 4-Cresol + 5'-Deoxyadenosine + L-Methionine + Acceptor (R10246, EC 4.1.99.19). Catalysed by 2-iminoacetate synthase: thiH (SFBmNL_00991).
L-Cystathionine <=> L-Homocysteine. L-Cystathionine + H2O <=> L-Homocysteine + Ammonia + Pyruvate (R01286, EC 4.4.1.13). Catalysed by cysteine-S-conjugate beta-lyase: SFBmNL_01106.
Cob(II)yrinate a,c diamide <=> Adenosyl cobyrinate a,c diamide. 2 ATP + 2 Cob(II)yrinate a,c diamide + [Reduced NADPH---hemoprotein reductase] <=> 2 Triphosphate + 2 Adenosyl cobyrinate a,c diamide + [Oxidized NADPH---hemoprotein reductase] (R12184, EC 2.5.1.17). Catalysed by cob(I)alamin adenosyltransferase: SFBmNL_01130.
(GlcA)2 (GlcNAc)2 (S)2 <=> (GlcA)2 (GlcNAc)1 (S)2. G13038 + H2O <=> G13039 + N-Acetyl-D-glucosamine (R07816, EC 3.2.1.50). Catalysed by alpha-N-acetylglucosaminidase: SFBmNL_00081.
L-Formylkynurenine <=> L-Kynurenine. L-Formylkynurenine + H2O <=> Formate + L-Kynurenine (R01959, EC 3.5.1.9). Catalysed by arylformamidase: SFBmNL_00432.
Nicotinate D-ribonucleotide <=> Deamino-NAD+. ATP + Nicotinate D-ribonucleotide <=> Diphosphate + Deamino-NAD+ (R03005, EC 2.7.7.18). Catalysed by nicotinate-nucleotide adenylyltransferase: nadD (SFBmNL_00462).
Deamino-NAD+ <=> NAD+. ATP + Deamino-NAD+ + L-Glutamine + H2O <=> AMP + Diphosphate + NAD+ + L-Glutamate (R00257, EC 6.3.5.1). Catalysed by NAD+ synthase (glutamine-hydrolysing): SFBmNL_00228.
ADP <=> dADP. dADP + Thioredoxin disulfide + H2O <=> Thioredoxin + ADP (R02017, EC 1.17.4.1). Catalysed by ribonucleoside-diphosphate reductase alpha chain: SFBmNL_01272.
GDP <=> dGDP. dGDP + Thioredoxin disulfide + H2O <=> GDP + Thioredoxin (R02019, EC 1.17.4.1). Catalysed by ribonucleoside-diphosphate reductase alpha chain: SFBmNL_01272.
CDP <=> dCDP. dCDP + Thioredoxin disulfide + H2O <=> Thioredoxin + CDP (R02024, EC 1.17.4.1). Catalysed by ribonucleoside-diphosphate reductase alpha chain: SFBmNL_01272.
L-Leucine <=> 4-Methyl-2-oxopentanoate. L-Leucine + 2-Oxoglutarate <=> 4-Methyl-2-oxopentanoate + L-Glutamate (R01090, EC 2.6.1.42). Catalysed by branched-chain amino acid aminotransferase: ilvE1, ilvE2.
Oxaloacetate <=> L-Aspartate. L-Aspartate + 2-Oxoglutarate <=> Oxaloacetate + L-Glutamate (R00355, EC 2.6.1.1). Catalysed by aspartate aminotransferase: aspB (SFBmNL_00854).
Anthraniloyl-CoA <=> 2-Methylquinolin-4-ol. Anthraniloyl-CoA + 2 Malonyl-CoA <=> 2-Methylquinolin-4-ol + 3 CO2 + 3 CoA (R12049, EC 2.3.1.-). Catalysed by acyl carrier protein: acpP (SFBmNL_00670).
Adenosine <=> Inosine. Adenosine + H2O <=> Inosine + Ammonia (R01560, EC 3.5.4.4). Catalysed by purine-nucleoside/S-methyl-5'-thioadenosine phosphorylase / adenosine deaminase: SFBmNL_00894.
Inosine <=> Hypoxanthine. Inosine + Orthophosphate <=> Hypoxanthine + alpha-D-Ribose 1-phosphate (R01863, EC 2.4.2.1). Catalysed by purine-nucleoside phosphorylase: deoD; purine-nucleoside/S-methyl-5'-thioadenosine phosphorylase / adenosine deaminase: SFBmNL_00894.
Thiamin monophosphate <=> Thiamine. Thiamin monophosphate + H2O <=> Thiamine + Orthophosphate (R02135, EC 3.1.3.100). Catalysed by ribosome biogenesis GTPase / thiamine phosphate phosphatase: SFBmNL_00645.
Thiamine <=> Thiamin diphosphate. ATP + Thiamine <=> AMP + Thiamin diphosphate (R00619, EC 2.7.6.2). Catalysed by thiamine pyrophosphokinase: SFBmNL_00646.
2-trans,6-trans-Farnesal <=> Farnesoic acid. 2-trans,6-trans-Farnesal + NAD+ + H2O <=> Farnesoic acid + NADH + H+ (R08146, EC 1.2.1.3). Catalysed by aldehyde dehydrogenase (NAD+): SFBmNL_00237.
Dethiobiotin <=> Biotin. Dethiobiotin + Sulfur donor + 2 S-Adenosyl-L-methionine + 2 e- + 2 H+ <=> Biotin + 2 L-Methionine + 2 5'-Deoxyadenosine (R01078, EC 2.8.1.6). Catalysed by biotin synthase: hydE (SFBmNL_00992).
S-Adenosyl-L-homocysteine <=> S-Ribosyl-L-homocysteine. S-Adenosyl-L-homocysteine + H2O <=> S-Ribosyl-L-homocysteine + Adenine (R00194, EC 3.2.2.9). Catalysed by adenosylhomocysteine nucleosidase: mtnN.
Ammonia <=> L-Glutamine. ATP + L-Glutamate + Ammonia <=> ADP + Orthophosphate + L-Glutamine (R00253, EC 6.3.1.2). Catalysed by glutamine synthetase: SFBmNL_01613.
L-Arginine <=> L-Ornithine + Urea. L-Arginine + H2O <=> L-Ornithine + Urea (R00551, EC 3.5.3.1). Catalysed by arginase: rocF (SFBmNL_01297).
L-Tyrosine <=> 3-(4-Hydroxyphenyl)pyruvate. L-Tyrosine + 2-Oxoglutarate <=> 3-(4-Hydroxyphenyl)pyruvate + L-Glutamate (R00734, EC 2.6.1.1). Catalysed by aspartate aminotransferase: aspB.
3-Aminopropanal <=> beta-Alanine. 3-Aminopropanal + NAD+ + H2O <=> beta-Alanine + NADH + H+ (R00904, EC 1.2.1.3). Catalysed by aldehyde dehydrogenase (NAD+): SFBmNL_00237.
dTDP-glucose <=> dTDP-4-oxo-6-deoxy-D-glucose. dTDP-glucose <=> dTDP-4-oxo-6-deoxy-D-glucose + H2O (R06513, EC 4.2.1.46). Catalysed by dTDP-glucose 4,6-dehydratase: rfbB (SFBmNL_01313).
Decaprenol phosphate + UDP-N-acetyl-D-glucosamine <=> GlcNAc-pyrophosphoryldecaprenol. UDP-N-acetyl-D-glucosamine + Decaprenol phosphate <=> UMP + GlcNAc-pyrophosphoryldecaprenol (R12075, EC 2.7.8.35). Catalysed by UDP-GlcNAc:undecaprenyl-phosphate/decaprenyl-phosphate GlcNAc-1-phosphate transferase: wecA (SFBmNL_01349).
N4-Acetylaminobutanal <=> 4-Acetamidobutanoate. N4-Acetylaminobutanal + NAD+ + H2O <=> 4-Acetamidobutanoate + NADH + H+ (R05050, EC 1.2.1.3). Catalysed by aldehyde dehydrogenase (NAD+): SFBmNL_00237.
UDP-alpha-D-galactose <=> UDP-glucose. UDP-glucose <=> UDP-alpha-D-galactose (R00291, EC 5.1.3.2). Catalysed by UDP-glucose 4-epimerase: galE (SFBmNL_00375).
1-Acyl-sn-glycerol 3-phosphate <=> Phosphatidate. Phosphatidate + CoA <=> 1-Acyl-sn-glycerol 3-phosphate + Acyl-CoA (R02241, EC 2.3.1.51). Catalysed by 1-acyl-sn-glycerol-3-phosphate acyltransferase: plsC1 (SFBmNL_01278), plsC2 (SFBmNL_01379).
2,5-Dioxopentanoate <=> 2-Oxoglutarate. 2,5-Dioxopentanoate + NADP+ + H2O <=> 2-Oxoglutarate + NADPH + H+ (R00264, EC 1.2.1.3). Catalysed by aldehyde dehydrogenase (NAD+): SFBmNL_00237.
Phenylpyruvate <=> L-Phenylalanine. L-Phenylalanine + 2-Oxoglutarate <=> Phenylpyruvate + L-Glutamate (R00694, EC 2.6.1.1). Catalysed by aspartate aminotransferase: aspB.
Phosphatidate <=> CDP-diacylglycerol. CTP + Phosphatidate <=> Diphosphate + CDP-diacylglycerol (R01799, EC 2.7.7.41). Catalysed by phosphatidate cytidylyltransferase: cdsA (SFBmNL_00771).
D-Glucose 1-phosphate <=> D-Glucose 6-phosphate (R08639, EC 5.4.2.2). Catalysed by phosphoglucomutase: SFBmNL_01000.
UDP-N-acetyl-alpha-D-glucosamine <=> UDP-N-acetyl-D-mannosamine (R00420, EC 5.1.3.14). Catalysed by UDP-N-acetylglucosamine 2-epimerase (non-hydrolysing): wecB (SFBmNL_01348).
D-Ribose 5-phosphate <=> 5-Phospho-alpha-D-ribose 1-diphosphate. ATP + D-Ribose 5-phosphate <=> AMP + 5-Phospho-alpha-D-ribose 1-diphosphate (R01049, EC 2.7.6.1). Catalysed by ribose-phosphate pyrophosphokinase: prsA (SFBmNL_01589).
D-Ribose 5-phosphate + D-Glyceraldehyde 3-phosphate + L-Glutamine <=> Pyridoxal phosphate. D-Ribose 5-phosphate + D-Glyceraldehyde 3-phosphate + L-Glutamine <=> Pyridoxal phosphate + L-Glutamate + 3 H2O + Orthophosphate (R10089, EC 4.3.3.6). Catalysed by pyridoxal 5'-phosphate synthase pdxS subunit: pdxS (SFBmNL_00876); pyridoxal 5'-phosphate synthase pdxT subunit: pdxT (SFBmNL_00875).
Malonyl-[acyl-carrier protein] + Hexadecanoyl-[acp] <=> 3-Oxostearoyl-[acp]. Hexadecanoyl-[acp] + Malonyl-[acyl-carrier protein] <=> 3-Oxostearoyl-[acp] + Acyl-carrier protein + CO2 (R07762, EC 2.3.1.179). Catalysed by 3-oxoacyl-[acyl-carrier-protein] synthase II: fabF.
3-Oxostearoyl-[acp] <=> (3R)-3-Hydroxyoctadecanoyl-[acyl-carrier protein]. 3-Oxostearoyl-[acp] + NADPH + H+ <=> (3R)-3-Hydroxyoctadecanoyl-[acyl-carrier protein] + NADP+ (R07763, EC 1.1.1.100). Catalysed by 3-oxoacyl-[acyl-carrier protein] reductase: fabG1, fabG2.
(3R)-3-Hydroxyoctadecanoyl-[acyl-carrier protein] <=> (2E)-Octadecenoyl-[acp]. (3R)-3-Hydroxyoctadecanoyl-[acyl-carrier protein] <=> (2E)-Octadecenoyl-[acp] + H2O (R07764, EC 2.3.1.-, 4.2.1.-). Catalysed by 3-hydroxyacyl-[acyl-carrier-protein] dehydratase: fabZ.
(2E)-Octadecenoyl-[acp] <=> Octadecanoyl-[acyl-carrier protein]. (2E)-Octadecenoyl-[acp] + NADH + H+ <=> Octadecanoyl-[acyl-carrier protein] + NAD+ (R07765, EC 1.3.1.9). Catalysed by enoyl-[acyl-carrier protein] reductase I: fabI.
CoA <=> Acyl-carrier protein. CoA + Apo-[acyl-carrier protein] <=> Adenosine 3',5'-bisphosphate + Acyl-carrier protein (R01625, EC 2.7.8.7). Catalysed by holo-[acyl-carrier protein] synthase: acpS (SFBmNL_00076).
Propanoyl-CoA <=> Propanoyl phosphate. Propanoyl-CoA + Orthophosphate <=> Propanoyl phosphate + CoA (R00921, EC 2.3.1.8). Catalysed by phosphate acetyltransferase: pta.
L-Glutamate <=> D-Glutamate (R00260, EC 5.1.1.3). Catalysed by glutamate racemase: murI (SFBmNL_01612).
(4R)-4-Hydroxy-2-oxoglutarate <=> L-erythro-4-Hydroxyglutamate. L-erythro-4-Hydroxyglutamate + 2-Oxoglutarate <=> (4R)-4-Hydroxy-2-oxoglutarate + L-Glutamate (R05052, EC 2.6.1.1). Catalysed by aspartate aminotransferase: aspB.
Acetaldehyde <=> Acetate. Acetaldehyde + NAD+ + H2O <=> Acetate + NADH + H+ (R00710, EC 1.2.1.3). Catalysed by aldehyde dehydrogenase (NAD+): SFBmNL_00237.
Pyruvate <=> (R)-Lactate. (R)-Lactate + NAD+ <=> Pyruvate + NADH + H+ (R00704, EC 1.1.1.28). Catalysed by D-lactate dehydrogenase: SFBmNL_00518.
Pyruvate <=> L-Cysteine. L-Cysteine + H2O <=> Hydrogen sulfide + Pyruvate + Ammonia (R00782, EC 4.4.1.13). Catalysed by cysteine-S-conjugate beta-lyase: SFBmNL_01106.
L-Cystine <=> Thiocysteine. L-Cystine + H2O <=> Pyruvate + Ammonia + Thiocysteine (R02408, EC 4.4.1.13). Catalysed by cysteine-S-conjugate beta-lyase: SFBmNL_01106.
L-Cysteate <=> 3-Sulfopyruvate. L-Cysteate + 2-Oxoglutarate <=> 3-Sulfopyruvate + L-Glutamate (R02433, EC 2.6.1.1). Catalysed by aspartate aminotransferase: aspB.
D-Alanine <=> D-Alanyl-D-alanine. ATP + 2 D-Alanine <=> ADP + Orthophosphate + D-Alanyl-D-alanine (R01150, EC 6.3.2.4). Catalysed by D-alanine-D-alanine ligase: SFBmNL_01377.
3-Sulfinylpyruvate <=> 3-Sulfino-L-alanine. 3-Sulfino-L-alanine + 2-Oxoglutarate <=> 3-Sulfinylpyruvate + L-Glutamate (R02619, EC 2.6.1.1). Catalysed by aspartate aminotransferase: aspB.
L-Cysteine + [Enzyme]-cysteine <=> [Enzyme]-S-sulfanylcysteine. [Enzyme]-cysteine + L-Cysteine <=> [Enzyme]-S-sulfanylcysteine + L-Alanine (R07460, EC 2.8.1.7). Catalysed by cysteine desulfurase: nifS (SFBmNL_00915).
Mercaptopyruvate <=> L-Cysteine. L-Cysteine + 2-Oxoglutarate <=> Mercaptopyruvate + Glutamate (R00896, EC 2.6.1.1). Catalysed by aspartate aminotransferase: aspB.
Phosphoenolpyruvate <=> Pyruvate. Nucleoside triphosphate + Pyruvate <=> NDP + Phosphoenolpyruvate (R02320, EC 2.7.1.40). Catalysed by pyruvate kinase: pyk.
Oxaloacetate <=> Pyruvate. Oxaloacetate + 2 Sodium cation <=> Pyruvate + CO2 + 2 Sodium cation (R12212, EC 7.2.4.2). Catalysed by oxaloacetate decarboxylase (Na+ extruding) subunit alpha: SFBmNL_01254; carboxybiotin decarboxylase: SFBmNL_01251.
Glyoxylate <=> Glycolate. Glycolate + NAD+ <=> Glyoxylate + NADH + H+ (R00717, EC 1.1.1.29). Catalysed by glycerate dehydrogenase: SFBmNL_01115.
(S)-Methylmalonate semialdehyde <=> Methylmalonate. (S)-Methylmalonate semialdehyde + NAD+ + H2O <=> Methylmalonate + NADH + H+ (R03869, EC 1.2.1.3). Catalysed by aldehyde dehydrogenase (NAD+): SFBmNL_00237.
D-Fructose 6-phosphate <=> D-Fructose 1,6-bisphosphate. Diphosphate + D-Fructose 6-phosphate <=> Orthophosphate + D-Fructose 1,6-bisphosphate (R00764, EC 2.7.1.90). Catalysed by ATP-dependent phosphofructokinase / diphosphate-dependent phosphofructokinase: pfkA2.
GTP <=> Guanosine 3'-diphosphate 5'-triphosphate. ATP + GTP <=> AMP + Guanosine 3'-diphosphate 5'-triphosphate (R00429, EC 2.7.6.5). Catalysed by GTP diphosphokinase / guanosine-3',5'-bis(diphosphate) 3'-diphosphatase: relA (SFBmNL_00930); GTP pyrophosphokinase: SFBmNL_01408.
Guanosine 3',5'-bis(diphosphate) <=> GDP. Guanosine 3',5'-bis(diphosphate) + H2O <=> GDP + Diphosphate (R00336, EC 3.1.7.2). Catalysed by GTP diphosphokinase / guanosine-3',5'-bis(diphosphate) 3'-diphosphatase: relA.
GDP <=> GTP. GTP + Pyruvate <=> GDP + Phosphoenolpyruvate (R00430, EC 2.7.1.40). Catalysed by pyruvate kinase: pyk.
GTP <=> 3',5'-Cyclic GMP. GTP <=> 3',5'-Cyclic GMP + Diphosphate (R00434, EC 4.6.1.1). Catalysed by adenylate cyclase, class 2: SFBmNL_00381.
Guanine <=> GMP. GMP + Diphosphate <=> Guanine + 5-Phospho-alpha-D-ribose 1-diphosphate (R01229, EC 2.4.2.8). Catalysed by hypoxanthine phosphoribosyltransferase: SFBmNL_01568.
Xanthine <=> Xanthosine 5'-phosphate. Xanthosine 5'-phosphate + Diphosphate <=> Xanthine + 5-Phospho-alpha-D-ribose 1-diphosphate (R02142, EC 2.4.2.8). Catalysed by hypoxanthine phosphoribosyltransferase: SFBmNL_01568.
Xanthosine <=> Xanthine. Xanthosine + Orthophosphate <=> Xanthine + alpha-D-Ribose 1-phosphate (R02297, EC 2.4.2.1). Catalysed by purine-nucleoside phosphorylase: deoD.
dGTP <=> dGMP. dGTP + H2O <=> dGMP + Diphosphate (R01855, EC 3.6.1.-). Catalysed by XTP/dITP diphosphohydrolase: SFBmNL_00420.
Deoxyguanosine <=> Guanine. Deoxyguanosine + Orthophosphate <=> Guanine + 2-Deoxy-D-ribose 1-phosphate (R01969, EC 2.4.2.1). Catalysed by purine-nucleoside phosphorylase: deoD.
Dihydrofolate <=> Folate. Dihydrofolate + NAD+ <=> Folate + NADH + H+ (R02235, EC 1.5.1.3). Catalysed by dihydrofolate reductase: SFBmNL_00489.
Folate <=> Tetrahydrofolate. Tetrahydrofolate + 2 NAD+ <=> Folate + 2 NADH + 2 H+ (R00937, EC 1.5.1.3). Catalysed by dihydrofolate reductase: SFBmNL_00489.
Tetrahydrofolate <=> 10-Formyltetrahydrofolate. L-Methionyl-tRNA + 10-Formyltetrahydrofolate <=> Tetrahydrofolate + N-Formylmethionyl-tRNA (R03940, EC 2.1.2.9). Catalysed by methionyl-tRNA formyltransferase: SFBmNL_00639.
Folate <=> Tetrahydrofolate. Tetrahydrofolate + 2 NADP+ <=> Folate + 2 NADPH + 2 H+ (R00940, EC 1.5.1.3). Catalysed by dihydrofolate reductase: SFBmNL_00489.
Dihydrofolate <=> Folate. Dihydrofolate + NADP+ <=> Folate + NADPH + H+ (R02236, EC 1.5.1.3). Catalysed by dihydrofolate reductase: SFBmNL_00489.
Adenosine <=> Adenine. Adenosine + Orthophosphate <=> Adenine + alpha-D-Ribose 1-phosphate (R01561, EC 2.4.2.1). Catalysed by purine-nucleoside phosphorylase: deoD; purine-nucleoside/S-methyl-5'-thioadenosine phosphorylase / adenosine deaminase: SFBmNL_00894.
AMP <=> Adenine. AMP + Diphosphate <=> Adenine + 5-Phospho-alpha-D-ribose 1-diphosphate (R00190, EC 2.4.2.7). Catalysed by adenine phosphoribosyltransferase: apt (SFBmNL_00931).
ATP <=> 3',5'-Cyclic AMP. ATP <=> 3',5'-Cyclic AMP + Diphosphate (R00089, EC 4.6.1.1). Catalysed by adenylate cyclase, class 2: SFBmNL_00381.
dATP <=> dADP. dATP + Pyruvate <=> dADP + Phosphoenolpyruvate (R01138, EC 2.7.1.40). Catalysed by pyruvate kinase: pyk.
dADP <=> dAMP. ATP + dAMP <=> ADP + dADP (R01547, EC 2.7.4.3). Catalysed by adenylate kinase: adk.
Deoxyadenosine <=> Adenine. Deoxyadenosine + Orthophosphate <=> Adenine + 2-Deoxy-D-ribose 1-phosphate (R02557, EC 2.4.2.1). Catalysed by purine-nucleoside phosphorylase: deoD.
Cob(I)yrinate a,c diamide <=> Adenosyl cobyrinate a,c diamide. Cob(I)yrinate a,c diamide + ATP <=> Adenosyl cobyrinate a,c diamide + Triphosphate (R05220, EC 2.5.1.17). Catalysed by cob(I)alamin adenosyltransferase: SFBmNL_01130.
1-(5'-Phosphoribosyl)-5-amino-4-imidazolecarboxamide <=> 5-Amino-4-imidazolecarboxyamide. 1-(5'-Phosphoribosyl)-5-amino-4-imidazolecarboxamide + Diphosphate <=> 5-Amino-4-imidazolecarboxyamide + 5-Phospho-alpha-D-ribose 1-diphosphate (R04378, EC 2.4.2.7). Catalysed by adenine phosphoribosyltransferase: apt.
Hypoxanthine <=> Adenine. Adenine + H2O <=> Hypoxanthine + Ammonia (R01244, EC 3.5.4.2). Catalysed by adenine deaminase: ade (SFBmNL_01314).
Hypoxanthine <=> Deoxyinosine. Deoxyinosine + Orthophosphate <=> Hypoxanthine + 2-Deoxy-D-ribose 1-phosphate (R02748, EC 2.4.2.1). Catalysed by purine-nucleoside phosphorylase: deoD.
IMP <=> Hypoxanthine. IMP + Diphosphate <=> Hypoxanthine + 5-Phospho-alpha-D-ribose 1-diphosphate (R01132, EC 2.4.2.8). Catalysed by hypoxanthine phosphoribosyltransferase: SFBmNL_01568.
Dimethylallyl diphosphate <=> tRNA containing 6-isopentenyladenosine. Dimethylallyl diphosphate + tRNA adenine <=> Diphosphate + tRNA containing 6-isopentenyladenosine (R01122, EC 2.5.1.75). Catalysed by tRNA dimethylallyltransferase: miaA (SFBmNL_00800).
D-Fructose 1-phosphate <=> Glycerone phosphate. D-Fructose 1-phosphate <=> Glycerone phosphate + D-Glyceraldehyde (R02568, EC 4.1.2.13). Catalysed by fructose-bisphosphate aldolase, class II: fba.
D-Fructose 1-phosphate <=> D-Fructose 1,6-bisphosphate. ATP + D-Fructose 1-phosphate <=> ADP + D-Fructose 1,6-bisphosphate (R13203, EC 2.7.1.56). Catalysed by 1-phosphofructokinase: SFBmNL_00691.
D-Mannose <=> D-Mannose 6-phosphate. Protein N(pi)-phospho-L-histidine + D-Mannose <=> Protein histidine + D-Mannose 6-phosphate (R02630, EC 2.7.1.191). Catalysed by mannose PTS system EIIAB component: SFBmNL_00367; mannose PTS system EIIC component: SFBmNL_00368; mannose PTS system EIID component: SFBmNL_00369.
D-Fructose <=> D-Fructose 1-phosphate. Protein N(pi)-phospho-L-histidine + D-Fructose <=> Protein histidine + D-Fructose 1-phosphate (R03232, EC 2.7.1.202). Catalysed by fructose PTS system EIIBC or EIIC component: SFBmNL_00690.
beta-D-Glucose <=> beta-D-Glucose 6-phosphate. ATP + beta-D-Glucose <=> ADP + beta-D-Glucose 6-phosphate (R01600, EC 2.7.1.2). Catalysed by glucokinase: SFBmNL_00307, SFBmNL_00862.
Cytidine <=> Uridine. Cytidine + H2O <=> Uridine + Ammonia (R01878, EC 3.5.4.5). Catalysed by cytidine deaminase: cdd (SFBmNL_00568).
Uracil <=> Cytosine. Cytosine + H2O <=> Uracil + Ammonia (R00974, EC 3.5.4.1). Catalysed by cytosine/creatinine deaminase: SFBmNL_01316.
Cytidine <=> Cytosine. Cytidine + Orthophosphate <=> Cytosine + alpha-D-Ribose 1-phosphate (R02296, EC 2.4.2.2). Catalysed by pyrimidine-nucleoside phosphorylase: pdp.

This pathway is Metabolic pathways - Candidatus Arthromitus sp. SFB-mouse-NL.
KEGG pathway aso01100
